Reactions with no subsystem in Enterococcus faecalis JH1
Subsystem of AGORA2 Enterococcus faecalis JH1, a genome-scale metabolic model of Enterococcus faecalis JH1, version 2.01. It holds 16 reactions and 18 genes.

- ADP [cytosol] + 4 H+ [extracellular space] + phosphate [cytosol] → ATP [cytosol] + H2O [cytosol] + 3 H+ [cytosol]. ATP synthase (four protons for one ATP) (EC 3.6.3.14), encoded by unknown gene and EFIG_RS18215 and EFIG_RS18225 and unknown genes and EFIG_RS18220 and unknown gene and (EFIG_RS18210 or WP_002356559.1) and EFIG_RS18230.
- 2 H+ [cytosol] + 0.5 O2 [cytosol] + Ubiquinol-8 [cytosol] → H2O [cytosol] + 2 H+ [extracellular space] + Ubiquinone-8 [cytosol]. cytochrome oxidase bd (ubiquinol-8: 2 protons) (EC 1.10.3.14), encoded by 565648.4.1742_19.peg or 565648.4.1743.peg.
- 2 Fe2+ + H+ + NAD+ ⇌ 2 Fe3+ + NADH in the cytosol. Fe2 NAD oxidoreductase, encoded by EFIG_RS10370.
- 0.0079397 10-Formyltetrahydrofolate + 0.0079397 2-Demethylmenaquinone 8 + 0.0079397 5-Methyltetrahydrofolate + 0.0079397 acyl carrier protein + 0.0018061 Peptidoglycan polymer (n subunits) + 0.0079397 Adenosylcobalamin + 0.0018061 Anteisoheptadecanoyllipoteichoic acid (n=24), linked, unsubstituted + 0.0018061 Anteisoheptadecanoyllipoteichoic acid (n=24), linked, N-acetyl-D-glucosamine + 0.0018061 Anteisoheptadecanoyllipoteichoic acid (n=24), linked, D-alanine substituted + 0.0018061 Anteisoheptadecanoyllipoteichoic acid (n=24), linked, glucose substituted + 0.26756 L-alanine + 0.0079397 S-Adenosyl-L-methionine + 0.1934 L-arginine + 0.14833 L-asparagine + 0.14833 L-aspartate + 41.2914 ATP + 0.0079397 calcium(2+) + 0.0079397 Chloride + 0.0085871 cardiolipin (tetraoctadecanoyl, n-C18:0) + 0.0085871 cardiolipin (14-methyl-hexadecanoyl, anteiso-C17) + 0.0085871 cardiolipin (15-methyl-hexadecanoyl, iso-C17) + 0.0079397 CoA + 0.0079397 Co2+ + 0.026124 CTP + 0.0079397 Cu2+ + 0.056954 L-cysteine + 0.016583 dATP + 0.010294 dCTP + 0.010294 dGTP + DNA replication + 0.016583 dTTP + 0.0079397 FAD + 0.0079397 Fe2+ + 0.0079397 Fe3+ + 0.261 L-glutamine + 0.261 L-glutamate + 0.40933 Glycine + 0.0018061 glycerol teichoic acid (n=45), linked, unsubstituted + 0.0018061 glycerol teichoic acid (n=45), linked, D-ala substituted + 0.0018061 glycerol teichoic acid (n=45), linked, glucose substituted + 0.0079397 Reduced glutathione + 0.042403 GTP + 41.257 H+ + 0.081948 L-histidine + 0.0018061 Isoheptadecanoyllipoteichoic acid (n=24), linked, unsubstituted + 0.0018061 Isoheptadecanoyllipoteichoic acid (n=24), linked, N-acetyl-D-glucosamine + 0.0018061 Isoheptadecanoyllipoteichoic acid (n=24), linked, D-alanine substituted + 0.0018061 Isoheptadecanoyllipoteichoic acid (n=24), linked, glucose substituted + 0.27043 L-isoleucine + 0.0079397 potassium + 0.34746 L-leucine + 0.3237 L-lysine + 0.1135 L-methionine + 0.0079397 magnesium + 0.0079397 Mn2+ + 0.0079397 Menaquinone 8 + 0.0079397 NAD+ + 0.0079397 NADP+ + 0.0085871 phosphatidylethanolamine (dioctadecanoyl, n-C18:0) + 0.0085871 Phosphatidylethanolamine (14-methyl-hexadecanoyl, anteiso-C17) + 0.0085871 Phosphatidylethanolamine (15-methyl-hexadecanoyl, iso-C17) + 0.0085871 Phosphatidylglycerol (dioctadecanoyl, n-C18:0) + 0.0085871 Phosphatidylglycerol (14-methyl-hexadecanoyl, anteiso-C17) + 0.0085871 Phosphatidylglycerol (15-methyl-hexadecanoyl, iso-C17) + 0.17619 L-phenylalanine + 0.0079397 Protoheme + 0.16103 L-proline + Protein biosynthesis + 0.0079397 Putrescine + 0.0079397 Pyridoxal 5-phosphate + 0.0079397 Ubiquinone-8 + 0.0079397 Riboflavin + RNA transcription + 0.21675 L-serine + 0.0079397 Siroheme + 0.0079397 sulfate + 0.0079397 Spermidine + 0.0018061 Stearoyllipoteichoic acid (n=24), linked, unsubstituted + 0.0018061 Stearoyllipoteichoic acid (n=24), linked, N-acetyl-D-glucosamine + 0.0018061 Stearoyllipoteichoic acid (n=24), linked, D-alanine substituted + 0.0018061 Stearoyllipoteichoic acid (n=24), linked, glucose substituted + 0.0018061 minor teichoic acid (acetylgalactosamine glucose phosphate, n=30) + 0.0079397 5,6,7,8-Tetrahydrofolate + 0.0079397 Thiamine diphosphate + 0.18684 L-threonine + 0.054496 L-tryptophan + 0.11104 L-tyrosine + 0.0018061 Undecaprenyl diphosphate + 0.028225 UTP + 0.30772 L-valine + 0.0079397 Zinc → 0.0072242 Peptidoglycan polymer (n-1 subunits) + 41.257 ADP + 0.0079397 apoprotein + Produced biomass + 0.0079397 Cobinamide + 0.0079397 5,6-Dimethylbenzimidazole + 45.354 H2O + 41.2491 phosphate + 0.1849 Diphosphate in the cytosol. bio1, no gene assigned.
- H+ + NADH + Riboflavin → NAD+ + Reduced riboflavin in the cytosol. flavin reductase (NAD) (EC 1.5.1.36, 1.5.1.41), encoded by EFIG_RS08665.
- Reduced ferredoxin + NADP+ → Oxidized ferredoxin + H+ + NADPH in the cytosol. frdo (EC 1.18.1.2), encoded by WP_002368301.1.
- Hydrogen [cytosol] + 2 H+ [cytosol] + Ubiquinone-8 [cytosol] → 2 H+ [extracellular space] + Ubiquinol-8 [cytosol]. hydrogenase (ubiquinone-8: 2 protons) (EC 1.12.99.6), encoded by unknown genes and EFIG_RS16475 and unknown genes.
- H+ + NADH + Ubiquinone-8 → NAD+ + Ubiquinol-8 in the cytosol. NADH dehydrogenase (ubiquinone-8 ) (EC 1.6.5.3), encoded by EFIG_RS17340 or EFIG_RS16445 or WP_002354747.1 or WP_002360017.1 or EFIG_RS19805.
- 4.5 H+ [cytosol] + NADH [cytosol] + Ubiquinone-8 [cytosol] → 3.5 H+ [extracellular space] + NAD+ [cytosol] + Ubiquinol-8 [cytosol]. NADH dehydrogenase (ubiquinone-8 & 3.5 protons) (EC 1.6.5.3), encoded by WP_002361833.1.
- 2 H+ [cytosol] + Menaquinol 8 [cytosol] + 0.5 O2 [cytosol] → H2O [cytosol] + 2 H+ [extracellular space] + Menaquinone 8 [cytosol]. cytochrome oxidase bd (menaquinol-8: 2 protons) (EC 1.10.3.12), encoded by 565648.4.1742_19.peg or 565648.4.1743.peg.
- H+ + Menaquinone 8 + NADH → Menaquinol 8 + NAD+ in the cytosol. NADH dehydrogenase (menaquinone-8 & 0 protons) (EC 1.6.5.3), encoded by EFIG_RS19805 or EFIG_RS17340 or EFIG_RS16445 or WP_002354747.1 or WP_002360017.1.
- H+ + Menaquinol 8 + Trimethylamine N-oxide → H2O + Menaquinone 8 + trimethylamine in the cytosol. Trimethylamine N-oxide reductase (menaquinol 8) (EC 1.6.6.9), no gene assigned.
- 3 H+ [cytosol] + Menaquinone 8 [cytosol] + NADH [cytosol] → 2 H+ [extracellular space] + Menaquinol 8 [cytosol] + NAD+ [cytosol]. NADH dehydrogenase (menaquinone-8 & 2 protons) (EC 1.6.5.3), encoded by WP_002361833.1.
- 2-Demethylmenaquinone 8 [cytosol] + 3.8 H+ [cytosol] + NADH [cytosol] → 2-Demethylmenaquinol 8 [cytosol] + 2.8 H+ [extracellular space] + NAD+ [cytosol]. NADH dehydrogenase (demethylmenaquinone-8 & 2.8 protons) (EC 1.6.5.3), encoded by WP_002361833.1.
- 2-Demethylmenaquinol 8 + H+ + Trimethylamine N-oxide → 2-Demethylmenaquinone 8 + H2O + trimethylamine in the cytosol. Trimethylamine N-oxide reductase (demethylmenaquinol 8) (EC 1.6.6.9), no gene assigned.
- 2-Demethylmenaquinone 8 + H+ + NADH → 2-Demethylmenaquinol 8 + NAD+ in the cytosol. NADH dehydrogenase (demethylmenaquinone-8 & 0 protons) (EC 1.6.5.3), encoded by EFIG_RS17340 or EFIG_RS16445 or WP_002354747.1 or WP_002360017.1 or EFIG_RS19805.